AGORA2 Haemophilus influenzae PittAA: Tyrosine metabolism
Organism: Haemophilus influenzae PittAA
4 reactions and 6 genes.
Reactions are grouped by the subsystem they have in other AGORA2 strains.

1. Arogenate dehydrogenase (NAD+), EC 1.3.1.43
   L-Arogenate + NAD+ ⇌ CO2 + NADH + L-tyrosine  (cytoplasm)
   Genes: 374928.4.339_10_23.peg
   MetaNetX MNXR7251

2. Tyrosine Transaminase, EC 2.6.1.1, 2.6.1.5, 2.6.1.57, 2.6.1.9
   2-Oxoglutarate + L-tyrosine ⇌ 3-(4-hydroxyphenyl)pyruvate + L-glutamate  (cytoplasm)
   Genes: 374928.4.1065_21.peg or 374928.4.1811_21.peg or 374928.4.499_20.peg or 374928.4.982_17_20.peg or 374928.4.982_17_20.peg
   KEGG R00734; MetaNetX MNXR105000

3. prephenate dehydrogenase, EC 1.3.1.12
   NAD+ + Prephenate → 3-(4-hydroxyphenyl)pyruvate + CO2 + NADH  (cytoplasm)
   Genes: 374928.4.339_10_23.peg
   MetaNetX MNXR4402

4. PrephenateNADP+ oxidoreductase(decarboxylating), EC 1.3.1.13
   NADP+ + Prephenate → 3-(4-hydroxyphenyl)pyruvate + CO2 + NADPH  (cytoplasm)
   Genes: CGSHIAA_RS07650
   MetaNetX MNXR4403

Genes: 374928.4.339_10_23.peg, CGSHIAA_RS07650, 374928.4.1065_21.peg, 374928.4.1811_21.peg, 374928.4.499_20.peg, 374928.4.982_17_20.peg